Cardiolipin Biosynthesis CL(i-12:0/a-13:0/i-14:0/a-15:0)[rac] (SMP0357029)

Organism: Homo sapiens
Category: Metabolite Pathway / Metabolic

Reactions among these elements:
1. Dihydroxyacetone phosphate + NADH => Glycerol 3-phosphate + NAD; catalyst: Glycerol-3-phosphate dehydrogenase [NAD(+)], cytoplasmic (GPD1)
2. Isododecanoyl-CoA + Glycerol 3-phosphate => Coenzyme A + LysoPA(i-12:0/0:0); catalyst: Glycerol-3-phosphate acyltransferase (GPAM)
3. LysoPA(i-12:0/0:0) + Anteisotridecanoyl-CoA => PA(i-12:0/a-13:0) + Coenzyme A; catalyst: 1-Acyl-sn-glycerol-3-phosphate acyltransferase epsilon (AGPAT5)
4. Cytidine triphosphate + PA(i-12:0/a-13:0) => Pyrophosphate + CDP-DG(i-12:0/a-13:0); catalyst: Phosphatidate cytidylyltransferase 2 (CDS2)
5. CDP-DG(i-12:0/a-13:0) + Glycerol 3-phosphate => PGP(i-12:0/a-13:0) + Cytidine monophosphate; catalyst: CDP-diacylglycerol--glycerol-3-phosphate 3-phosphatidyltransferase, mitochondrial (PGS1)

Proteins:
Glycerol-3-phosphate dehydrogenase [NAD(+)], cytoplasmic (GPD1, P21695); 1-Acyl-sn-glycerol-3-phosphate acyltransferase epsilon (AGPAT5, Q9NUQ2); Phosphatidate cytidylyltransferase 2 (CDS2, O95674); CDP-diacylglycerol--glycerol-3-phosphate 3-phosphatidyltransferase, mitochondrial (PGS1, Q32NB8); Phosphatidylglycerophosphatase and protein-tyrosine phosphatase 1 (PTPMT1, Q8WUK0); Cardiolipin synthase (CRLS1, Q9UJA2); Glycerol-3-phosphate acyltransferase

Genes in the diagram:
GPAM

Metabolites:
Anteisotridecanoyl-CoA; CDP-DG(i-12:0/a-13:0); CDP-DG(i-14:0/a-15:0); Coenzyme A; Cytidine monophosphate; Cytidine triphosphate; Dihydroxyacetone phosphate; Glycerol 3-phosphate; Hydrogen Ion; Isododecanoyl-CoA; LysoPA(i-12:0/0:0); NAD; NADH; PA(i-12:0/a-13:0); PG(16:0/16:0); PGP(i-12:0/a-13:0); Phosphate; Pyrophosphate; Water

Description:
Cardiolipin (CL) is an important component of the inner mitochondrial membrane where it constitutes about 20% of the total lipid composition. It is essential for the optimal function of numerous enzymes that are involved in mitochondrial energy metabolism (Wikipedia). Cardiolipin biosynthesis occurs mainly in the mitochondria, but there also exists an alternative synthesis route for CDP-diacylglycerol that takes place in the endoplasmic reticulum. This second route may supplement this pathway. All membrane-localized enzymes are coloured dark green in the image. First, dihydroxyacetone phosphate (or glycerone phosphate) from glycolysis is used by the cytosolic enzyme glycerol-3-phosphate dehydrogenase [NAD(+)] to synthesize sn-glycerol 3-phosphate. Second, the mitochondrial outer membrane enzyme glycerol-3-phosphate acyltransferase esterifies an acyl-group to the sn-1 position of sn-glycerol 3-phosphate to form 1-acyl-sn-glycerol 3-phosphate (lysophosphatidic acid or LPA). Third, the enzyme 1-acyl-sn-glycerol-3-phosphate acyltransferase converts LPA into phosphatidic acid (PA or 1,2-diacyl-sn-glycerol 3-phosphate) by esterifying an acyl-group to the sn-2 position of the glycerol backbone. PA is then transferred to the inner mitochondrial membrane to continue cardiolipin synthesis. Fourth, magnesium-dependent phosphatidate cytidylyltransferase catalyzes the conversion of PA into CDP-diacylglycerol. Fifth, CDP-diacylglycerol--glycerol-3-phosphate 3-phosphatidyltransferase synthesizes phosphatidylglycerophosphate (PGP). Sixth, phosphatidylglycerophosphatase and protein-tyrosine phosphatase dephosphorylates PGP to form phosphatidylglycerol (PG). Last, cardiolipin synthase catalyzes the synthesis of cardiolipin by transferring a phosphatidyl group from a second CDP-diacylglycerol to PG. It requires a divalent metal cation cofactor.

References:
PMID 16678169, PMID 21173190, PMID 22409430, PMID 18238778, PMID 16460752, PMID 24549054, PMID 7772607, PMID 14702039, PMID 17974005